AGORA2 Helicobacter pylori HLJHP193: genome-scale metabolic model of Helicobacter pylori HLJHP193 (version 2.01)
AGORA2 reconstructs the metabolism of human-associated microbes: drafts from KBase/ModelSEED refined with the DEMETER pipeline (Heinken et al. 2023, PMID 36658342).

The model has 1289 reactions, 1339 metabolites and 625 genes. Metabolites by compartment: cytoplasm 1115, extracellular 112, periplasm 112.
Reactions are grouped by the subsystem they have in other AGORA2 strains.

Subsystems (reactions, genes):
- Transport, periplasmatic: 215, 0
- Glycerophospholipid metabolism: 144, 33
- Exchange/demand reaction: 126, 105
- Fatty acid synthesis: 99, 6
- Nucleotide interconversion: 54, 31
- Cell wall biosynthesis: 35, 26
- Lipopolysaccharide biosynthesis: 31, 21
- Folate metabolism: 25, 20
- Arginine and proline metabolism: 24, 33
- Glycolysis/gluconeogenesis: 21, 20
- Ubiquinone and other terpenoid-quinone biosynthesis: 19, 8
- Xenobiotics metabolism: 19, 10
- Peptide metabolism: 18, 2
- Pentose phosphate pathway: 18, 15
- Valine, leucine, and isoleucine metabolism: 15, 8
- Citric acid cycle: 15, 16
- NAD metabolism: 15, 13
- Glycine, serine, alanine, and threonine metabolism: 14, 14
- Lysine metabolism: 13, 18
- Tryptophan metabolism: 13, 20
- Methionine and cysteine metabolism: 13, 13
- Terpenoid backbone biosynthesis: 13, 10
- Flavonoid, isoflavonoid, and polyphenol metabolism: 13, 8
- Vitamin B6 metabolism: 12, 13
- Purine catabolism: 12, 14
- Miscellaneous: 12, 21
- Vitamin B12 metabolism: 11, 2
- CoA synthesis: 11, 10
- Purine synthesis: 11, 7
- Vitamin B2 metabolism: 11, 10
- Alanine and aspartate metabolism: 10, 10
- Phenylalanine metabolism: 10, 12
- Pyruvate metabolism: 9, 15
- Pyrimidine synthesis: 9, 12
- Glutathione metabolism: 8, 5
- Fatty acid oxidation: 8, 5
- Aminosugar metabolism: 8, 11
- Biotin metabolism: 8, 9
- Heme synthesis: 8, 8
- Fructose and mannose metabolism: 8, 10
- Tyrosine metabolism: 7, 7
- Propanoate metabolism: 7, 9
- Respiration: 7, 7
- Glutamate metabolism: 7, 8
- Pyrimidine catabolism: 6, 4
- Pentose and glucuronate interconversions: 6, 7
- Thiamine metabolism: 6, 9
- Sulfur metabolism: 5, 7
- Urea cycle: 5, 8
- Nucleotide sugar metabolism: 4, 2
- Phenylpropanoid biosynthesis: 4, 2
- Drug metabolism: 4, 2
- Galactose metabolism: 4, 9
- O-glycan degradation: 4, 1
- Unassigned: 4, 3
- Beta-alanine metabolism: 3, 4
- N-glycan degradation: 3, 3
- Bile acid metabolism: 3, 1
- Tetrahydrobiopterin metabolism: 3, 2
- Cholesterol metabolism: 3, 2
- Inositol phosphate metabolism: 3, 4
- ROS detoxification: 3, 8
- Ascorbate and aldarate metabolism: 2, 3
- Benzoate degradation: 2, 2
- Zeatin biosynthesis: 2, 2
- Aminobenzoate degradation: 2, 2
- Nucleotide salvage pathway: 2, 3
- Atrazine degradation: 2, 2
- Oxidative phosphorylation: 2, 3
- Squalene and cholesterol synthesis: 2, 3
- tRNA Charging: 2, 3
- Glyoxylate and dicarboxylate metabolism: 2, 1
- Selenoamino acid metabolism: 2, 2
- Histidine metabolism: 2, 3
- Taurine and hypotaurine metabolism: 2, 4
- Histone phosphorylation: 2, 3
- Limonene and pinene degradation: 2, 2
- Vitamin A metabolism: 2, 2
- Starch and sucrose metabolism: 2, 2
- Butanoate metabolism: 1, 2
- Carbon fixation pathways in prokaryotes: 1, 2
- Plant polysaccharide degradation: 1, 1
- Steroid metabolism: 1, 1
- Transport, extracellular: 1, 0
- C5-branched dibasic acid metabolism: 1, 2
- Geraniol degradation: 1, 2
- Sphingolipid metabolism: 1, 2
- Methane metabolism: 1, 1
- Naphthalene degradation: 1, 1
- Cyanoamino acid metabolism: 1, 2
- Isoquinoline alkaloid biosynthesis: 1, 1
- Others: 1, 2
- CoA catabolism: 1, 1
- Bile acid synthesis: 1, 1
- Reactions with no subsystem: 1, 0